A KEGG organism pathway
Organism: Streptococcus pneumoniae G54 (serotype 19F) (Prokaryotes > Bacteria > Bacilli > Streptococcus)
The steps and any description are KEGG's general ones. This genome's genes are matched to them by orthology.

## Reaction sequence 1
Step 1: D-Galactose <=> alpha-D-Galactose (R10619, EC 5.1.3.3). Catalysed by aldose 1-epimerase: SPG_0070.
Step 2: alpha-D-Galactose => alpha-D-Galactose 1-phosphate. ATP + alpha-D-Galactose <=> ADP + alpha-D-Galactose 1-phosphate (R01092, EC 2.7.1.6). Catalysed by galactokinase: SPG_1738.
Step 3: alpha-D-Galactose 1-phosphate + UDP-glucose <=> UDP-alpha-D-galactose + D-Glucose 1-phosphate. UDP-glucose + alpha-D-Galactose 1-phosphate <=> D-Glucose 1-phosphate + UDP-alpha-D-galactose (R00955, EC 2.7.7.12). Catalysed by UDPglucose--hexose-1-phosphate uridylyltransferase: SPG_1737.
Step 4: UDP-alpha-D-galactose <=> UDP-glucose. UDP-glucose <=> UDP-alpha-D-galactose (R00291, EC 5.1.3.2). Catalysed by UDP-glucose 4-epimerase: SPG_1531, SPG_0982, SPG_1753.

## Further reactions
D-Tagatose 6-phosphate <=> D-Tagatose 1,6-bisphosphate. D-Tagatose 6-phosphate + ATP <=> D-Tagatose 1,6-bisphosphate + ADP (R03236, EC 2.7.1.11, 2.7.1.144). Catalysed by 6-phosphofructokinase 1: pfkA (SPG_0822); tagatose 6-phosphate kinase: lacC (SPG_1086).
D-Tagatose 1,6-bisphosphate <=> Glycerone phosphate + D-Glyceraldehyde 3-phosphate (R01069, EC 4.1.2.40). Catalysed by tagatose 1,6-diphosphate aldolase: lacD (SPG_1085).
D-Tagatose 6-phosphate <=> D-Tagatose 1,6-bisphosphate. CTP + D-Tagatose 6-phosphate <=> CDP + D-Tagatose 1,6-bisphosphate (R03237, EC 2.7.1.11). Catalysed by 6-phosphofructokinase 1: pfkA.
D-Tagatose 6-phosphate <=> D-Tagatose 1,6-bisphosphate. UTP + D-Tagatose 6-phosphate <=> UDP + D-Tagatose 1,6-bisphosphate (R03238, EC 2.7.1.11). Catalysed by 6-phosphofructokinase 1: pfkA.
D-Tagatose 6-phosphate <=> D-Tagatose 1,6-bisphosphate. ITP + D-Tagatose 6-phosphate <=> IDP + D-Tagatose 1,6-bisphosphate (R03239, EC 2.7.1.11). Catalysed by 6-phosphofructokinase 1: pfkA.
Lactose => alpha-D-Glucose + D-Galactose. Lactose + H2O <=> alpha-D-Glucose + D-Galactose (R01678, EC 3.2.1.23). Catalysed by beta-galactosidase: SPG_0588.
alpha-D-Glucose <=> alpha-D-Glucose 6-phosphate. ATP + alpha-D-Glucose <=> ADP + alpha-D-Glucose 6-phosphate (R01786, EC 2.7.1.2). Catalysed by glucokinase: gki (SPG_0609).
Lactose => Lactose 6'-phosphate. Protein N(pi)-phospho-L-histidine + Lactose <=> Protein histidine + Lactose 6'-phosphate (R04393, EC 2.7.1.207). Catalysed by lactose PTS system EIIA component: SPG_0432, SPG_1083; lactose PTS system EIICB component: SPG_0434, SPG_1082.
Lactose 6'-phosphate => D-Galactose 6-phosphate. Lactose 6'-phosphate + H2O <=> beta-D-Glucose + D-Galactose 6-phosphate (R03256, EC 3.2.1.85). Catalysed by 6-phospho-beta-galactosidase: SPG_0433, lacG (SPG_1081).
D-Galactose 6-phosphate <=> D-Tagatose 6-phosphate (R03240, EC 5.3.1.26). Catalysed by galactose-6-phosphate isomerase: lacA (SPG_1088), lacB (SPG_1087).
Galactan => D-Galactose. Galactan + H2O <=> D-Galactose + Galactan (R01105, EC 3.2.1.23). Catalysed by beta-galactosidase: SPG_0588; beta-galactosidase: SPG_0064.
alpha-D-Galactosyl-(1->3)-1D-myo-inositol <=> D-Galactose + myo-Inositol. alpha-D-Galactosyl-(1->3)-1D-myo-inositol + H2O <=> myo-Inositol + D-Galactose (R01194, EC 3.2.1.22). Catalysed by alpha-galactosidase: SPG_1785, SPG_2102.
Raffinose => Sucrose. Raffinose + H2O <=> D-Galactose + Sucrose (R01103, EC 3.2.1.22). Catalysed by alpha-galactosidase: SPG_1785, SPG_2102.
Sucrose => D-Glucose + D-Fructose. Sucrose + H2O <=> D-Fructose + D-Glucose (R00801, EC 3.2.1.26). Catalysed by beta-fructofuranosidase: SPG_1629, SPG_1681.
Raffinose => Melibiose. Raffinose + H2O <=> Melibiose + D-Fructose (R02410, EC 3.2.1.26). Catalysed by beta-fructofuranosidase: SPG_1629, SPG_1681.
Melibiose => D-Galactose + D-Glucose. Melibiose + H2O <=> D-Galactose + D-Glucose (R01101, EC 3.2.1.22). Catalysed by alpha-galactosidase: SPG_1785, SPG_2102.
Stachyose => D-Galactose + Raffinose. Stachyose + H2O <=> Raffinose + D-Galactose (R03634, EC 3.2.1.22). Catalysed by alpha-galactosidase: SPG_1785, SPG_2102.
Stachyose => D-Gal alpha 1->6D-Gal alpha 1->6D-Glucose. Stachyose + H2O <=> D-Gal alpha 1->6D-Gal alpha 1->6D-Glucose + D-Fructose (R03635, EC 3.2.1.26). Catalysed by beta-fructofuranosidase: SPG_1629, SPG_1681.
D-Gal alpha 1->6D-Gal alpha 1->6D-Glucose => Melibiose + D-Galactose. D-Gal alpha 1->6D-Gal alpha 1->6D-Glucose + H2O <=> D-Galactose + Melibiose (R05549, EC 3.2.1.22). Catalysed by alpha-galactosidase: SPG_1785, SPG_2102.
D-Glucose 1-phosphate <=> UDP-glucose. UTP + D-Glucose 1-phosphate <=> Diphosphate + UDP-glucose (R00289, EC 2.7.7.9). Catalysed by UTP--glucose-1-phosphate uridylyltransferase: galU (SPG_2030).
D-Glucose 1-phosphate <=> alpha-D-Glucose 6-phosphate (R00959, EC 5.4.2.2). Catalysed by phosphoglucomutase: SPG_1421.
3-beta-D-Galactosyl-sn-glycerol <=> Glycerol + D-Galactose. 3-beta-D-Galactosyl-sn-glycerol + H2O <=> D-Galactose + Glycerol (R01104, EC 3.2.1.22). Catalysed by alpha-galactosidase: SPG_1785, SPG_2102.
Epimelibiose <=> D-Mannose + D-Galactose. Epimelibiose + H2O <=> D-Mannose + D-Galactose (R01329, EC 3.2.1.22). Catalysed by alpha-galactosidase: SPG_1785, SPG_2102.
Melibiitol <=> D-Sorbitol + D-Galactose. Melibiitol + H2O <=> D-Sorbitol + D-Galactose (R02926, EC 3.2.1.22). Catalysed by alpha-galactosidase: SPG_1785, SPG_2102.
N-Acetyl-D-galactosamine => N-Acetyl-D-galactosamine 6-phosphate. N-Acetyl-D-galactosamine + Protein N(pi)-phospho-L-histidine <=> N-Acetyl-D-galactosamine 6-phosphate + Protein histidine (R08366, EC 2.7.1.-). Catalysed by N-acetylgalactosamine PTS system EIIA component: SPG_0291; N-acetylgalactosamine PTS system EIIB component: SPG_0293; N-acetylgalactosamine PTS system EIIC component: SPG_0294; N-acetylgalactosamine PTS system EIID component: SPG_0295.
D-Galactosamine 6-phosphate => D-Tagatose 6-phosphate. D-Galactosamine 6-phosphate + H2O <=> D-Tagatose 6-phosphate + Ammonia (R08365, EC 3.5.99.-). Catalysed by D-galactosamine 6-phosphate deaminase/isomerase: SPG_0069.
D-Galactosamine => D-Galactosamine 6-phosphate. D-Galactosamine + Protein N(pi)-phospho-L-histidine <=> D-Galactosamine 6-phosphate + Protein histidine (R08367, EC 2.7.1.-). Catalysed by N-acetylgalactosamine PTS system EIIA component: SPG_0291.

This pathway is Galactose metabolism - Streptococcus pneumoniae G54 (serotype 19F).
KEGG pathway spx00052
Class: Metabolism > Carbohydrate metabolism

## Modules complete in this genome
Galactose degradation, Leloir pathway, galactose => alpha-D-glucose-1P (M00632)
UDP-Gal biosynthesis, Gal => UDP-Gal (M00554)
